phosphatidylcholine biosynthesis IV in Nostoc punctiforme
Subsystem of Nostoc-punctiforme (paromita98/RECONSTRUCTION-OF-GENOME-SCALE-METABOLIC-MODEL), a genome-scale metabolic model of Nostoc punctiforme. It holds 3 reactions and 1 gene.

reaction | equation | compartment | EC | gene rule | PMID
S-Adenosyl-L-methionine:ethanolamine-phosphate N-methyltransferase | S-Adenosyl-L-methionine + Phosphoethanolamine <=> H+ + S-Adenosyl-homocysteine + N-Methylethanolamine phosphate | cytosol | 2.1.1.103 | NC_010628_1_5237567_5236542 | -
S-Adenosyl-L-methionine:phosphodimethylethanolamine N-methyltransferase | H+ + S-Adenosyl-homocysteine + Phosphocholine => S-Adenosyl-L-methionine + Phosphodimethylethanolamine | cytosol | 2.1.1.103 | NC_010628_1_5237567_5236542 | -
S-Adenosyl-L-methionine:methylethanolamine phosphate N-methyltransferase | S-Adenosyl-L-methionine + N-Methylethanolamine phosphate => H+ + S-Adenosyl-homocysteine + Phosphodimethylethanolamine | cytosol | 2.1.1.103 | NC_010628_1_5237567_5236542 | -